Reactions with no subsystem in Escherichia coli Envira 8 11
Subsystem of AGORA2 Escherichia coli Envira 8 11, a genome-scale metabolic model of Escherichia coli Envira 8 11, version 2.01. It holds 39 reactions and 18 genes.

1. ATP synthase (four protons for one ATP), periplasmatic
   ADP [cytosol] + 4 H+ [periplasm] + phosphate [cytosol] → ATP [cytosol] + H2O [cytosol] + 3 H+ [cytosol]

2. cytochrome oxidase bd (ubiquinol-8: 2 protons), periplasmatic
   2 H+ [cytosol] + 0.5 O2 [cytosol] + Ubiquinol-8 [cytosol] → H2O [cytosol] + 2 H+ [periplasm] + Ubiquinone-8 [cytosol]

3. formate dehydrogenase (quinone-8: 2 protons), periplasmatic
   Formate [cytosol] + 3 H+ [cytosol] + Ubiquinone-8 [cytosol] → CO2 [cytosol] + 2 H+ [periplasm] + Ubiquinol-8 [cytosol]

4. FMNH2-dependent monooxygenase, EC 1.14.14.5
   Reduced FMN + Isethionic acid + O2 → FMN + glycolaldehyde + H2O + H+ + Sulfite  (cytosol)
   Genes: WP_000055996.1 or ECENVIRA811_RS07575
   MetaNetX MNXR82815

5. FMNH2-dependent monooxygenase (methanesulfonate), EC 1.14.14.34, 1.14.14.5, 1.14.14.
   Reduced FMN + methanesulfonate + O2 → formaldehyde + FMN + H2O + H+ + Sulfite  (cytosol)
   Genes: ECENVIRA811_RS07575 or WP_000055996.1
   MetaNetX MNXR82816

6. FMNH2-dependent monooxygenase (ethanesulfonate)
   ethanesulfonate + Reduced FMN + O2 → Acetaldehyde + FMN + H2O + H+ + Sulfite  (cytosol)
   Genes: ECENVIRA811_RS07575 or WP_000055996.1
   MetaNetX MNXR82817

7. FMNH2-dependent monooxygenase (butanesulfonate), EC 1.14.14.5
   butanesulfonate + Reduced FMN + O2 → Butanal + FMN + H2O + H+ + Sulfite  (cytosol)
   Genes: WP_000055996.1 or ECENVIRA811_RS07575
   MetaNetX MNXR82818

8. FMN-dependent monooxygenase (hexanesulfonate)
   Reduced FMN + hexanesulfonate + O2 → FMN + H2O + H+ + hexanal + Sulfite  (cytosol)
   Genes: WP_000055996.1 or ECENVIRA811_RS07575
   MetaNetX MNXR94327

9. FMNH2-dependent monooxygenase (sulfoacetate)
   Reduced FMN + O2 + sulfoacetate → FMN + glyoxylate + H2O + H+ + Sulfite  (cytosol)
   Genes: WP_000055996.1 or ECENVIRA811_RS07575
   MetaNetX MNXR82820

10. Fe2 NAD oxidoreductase
   2 Fe2+ + H+ + NAD+ ⇌ 2 Fe3+ + NADH  (cytosol)
   Genes: ECENVIRA811_RS06915
   MetaNetX MNXR7459

11. bio1
   0.0030965 10-Formyltetrahydrofolate + 0.0030965 2-Demethylmenaquinone 8 + 0.0030965 5-Methyltetrahydrofolate + 0.0030965 acyl carrier protein + 0.025011 Peptidoglycan polymer (n subunits) + 0.0030965 Adenosylcobalamin + 0.42793 L-alanine + 0.0030965 S-Adenosyl-L-methionine + 0.2467 L-arginine + 0.20083 L-asparagine + 0.20083 L-aspartate + 40.1102 ATP + 0.0030965 calcium(2+) + 0.0030965 Chloride + 0.010648 cardiolipin (tetraoctadecanoyl, n-C18:0) + 0.010648 cardiolipin (14-methyl-hexadecanoyl, anteiso-C17) + 0.010648 cardiolipin (15-methyl-hexadecanoyl, iso-C17) + 0.0030965 CoA + 0.0030965 Co2+ + 0.025011 core oligosaccharide lipid A + 0.084104 CTP + 0.0030965 Cu2+ + 0.076147 L-cysteine + 0.015828 dATP + 0.016213 dCTP + 0.016213 dGTP + DNA replication + 0.02504 dTDP-L-rhamnose + 0.015828 dTTP + 0.0030965 FAD + 0.0030965 Fe2+ + 0.0030965 Fe3+ + 0.21909 L-glutamine + 0.21909 L-glutamate + 0.50987 Glycine + 0.0030965 Reduced glutathione + 0.13541 GTP + 35.5403 H2O + 0.079264 L-histidine + 0.2418 L-isoleucine + 0.0030965 potassium + 0.02504 KDO(2)-lipid IV(A) with laurate + 0.37539 L-leucine + 0.28544 L-lysine + 0.1278 L-methionine + 0.0030965 magnesium + 0.0030965 Mn2+ + 0.0030965 Menaquinone 8 + 0.0030965 NAD+ + 0.0030965 NADP+ + 0.010648 phosphatidylethanolamine (dioctadecanoyl, n-C18:0) + 0.010648 Phosphatidylethanolamine (14-methyl-hexadecanoyl, anteiso-C17) + 0.010648 Phosphatidylethanolamine (15-methyl-hexadecanoyl, iso-C17) + 0.010648 Phosphatidylglycerol (dioctadecanoyl, n-C18:0) + 0.010648 Phosphatidylglycerol (14-methyl-hexadecanoyl, anteiso-C17) + 0.010648 Phosphatidylglycerol (15-methyl-hexadecanoyl, iso-C17) + 0.15452 L-phenylalanine + 0.0030965 Protoheme + 0.18435 L-proline + Protein biosynthesis + 0.0030965 Putrescine + 0.0030965 Pyridoxal 5-phosphate + 0.0030965 Ubiquinone-8 + 0.0030965 Riboflavin + RNA transcription + 0.17946 L-serine + 0.0030965 Siroheme + 0.0030965 sulfate + 0.0030965 Spermidine + 0.0030965 5,6,7,8-Tetrahydrofolate + 0.0030965 Thiamine diphosphate + 0.21107 L-threonine + 0.047202 L-tryptophan + 0.12068 L-tyrosine + 0.025011 Undecaprenyl diphosphate + 0.090832 UTP + 0.35223 L-valine + 0.0030965 Zinc → 0.025011 Peptidoglycan polymer (n-1 subunits) + 40 ADP + 0.0030965 apoprotein + Produced biomass + 0.0030965 Cobinamide + 0.0030965 5,6-Dimethylbenzimidazole + 40 H+ + 39.9969 phosphate + 0.4846 Diphosphate  (cytosol)

12. flavin reductase (NAD), EC 1.5.1.36, 1.5.1.41
   H+ + NADH + Riboflavin → NAD+ + Reduced riboflavin  (cytosol)
   Genes: ECENVIRA811_RS05160
   MetaNetX MNXR82867

13. frdo, EC 1.18.1.2
   Reduced ferredoxin + NADP+ → Oxidized ferredoxin + H+ + NADPH  (cytosol)
   Genes: WP_001287035.1 or ECENVIRA811_RS25305 or WP_000796320.1

14. hydrogen:ferredoxin oxidoreductase, EC 1.12.7.2
   Reduced ferredoxin → Oxidized ferredoxin + Hydrogen  (cytosol)

15. hydrogenase (ubiquinone-8: 2 protons), periplasmatic
   Hydrogen [cytosol] + 2 H+ [cytosol] + Ubiquinone-8 [cytosol] → 2 H+ [periplasm] + Ubiquinol-8 [cytosol]

16. Hydrogenase (menaquinone8: 2 protons), periplasmatic
   Hydrogen [cytosol] + 2 H+ [cytosol] + Menaquinone 8 [cytosol] → 2 H+ [periplasm] + Menaquinol 8 [cytosol]

17. Cytochrome oxidase, proton pump (Menaquinol), periplasmatic
   4 H+ [cytosol] + Menaquinol 8 [cytosol] + 0.5 O2 [cytosol] → H2O [cytosol] + 4 H+ [periplasm] + Menaquinone 8 [cytosol]

18. NADH dehydrogenase (menaquinone-8 & 0 protons), EC 1.6.5.3
   H+ + Menaquinone 8 + NADH → Menaquinol 8 + NAD+  (cytosol)
   Genes: WP_000211045.1 or ECENVIRA811_RS08485
   MetaNetX MNXR83428

19. cytochrome oxidase bd (menaquinol-8: 2 protons), periplasmatic
   2 H+ [cytosol] + Menaquinol 8 [cytosol] + 0.5 O2 [cytosol] → H2O [cytosol] + 2 H+ [periplasm] + Menaquinone 8 [cytosol]

20. Dimethyl sulfoxide reductase (Menaquinol 8), EC 1.8.5.3
   Dimethyl sulfoxide + Menaquinol 8 → Dimethyl sulfide + H2O + Menaquinone 8  (cytosol)
   Genes: ECENVIRA811_RS07345 and ECENVIRA811_RS07350 and ECENVIRA811_RS07355
   MetaNetX MNXR26703

21. Dimethyl sulfoxide reductase (Menaquinol), periplasmatic
   Dimethyl sulfoxide [periplasm] + Menaquinol 8 [cytosol] → Dimethyl sulfide [periplasm] + H2O [periplasm] + Menaquinone 8 [cytosol]

22. Ammonia-forming cytochrome c nitrite reductase, periplasmic (Menaquinol), periplasmatic
   2 H+ [periplasm] + 3 Menaquinol 8 [cytosol] + Nitrite [periplasm] → 2 H2O [periplasm] + 3 Menaquinone 8 [cytosol] + Ammonium [periplasm]

23. Nitrate reductase (Menaquinol-8), periplasmatic
   2 H+ [cytosol] + Menaquinol 8 [cytosol] + Nitrate [cytosol] → H2O [cytosol] + 2 H+ [periplasm] + Menaquinone 8 [cytosol] + Nitrite [cytosol]

24. Cytochrome c nitrite reductase, EC 1.7.2.2
   6 Ferricytochrome c + 2 H2O + Ammonium ⇌ 6 Ferrocytochrome C + 8 H+ + Nitrite  (cytosol)
   Genes: ECENVIRA811_RS26125
   MetaNetX MNXR93873

25. Respiratory nitrate reductase, periplasmic (Menaquinol), periplasmatic
   Menaquinol 8 [cytosol] + Nitrate [periplasm] → H2O [periplasm] + Menaquinone 8 [cytosol] + Nitrite [periplasm]

26. Ammonia-forming cytochrome c nitrite reductase, periplasmic (Ubiquinol), periplasmatic
   2 H+ [periplasm] + Nitrite [periplasm] + 3 Ubiquinol-8 [cytosol] → 2 H2O [periplasm] + Ammonium [periplasm] + 3 Ubiquinone-8 [cytosol]

27. Trimethylamine N-oxide reductase (menaquinol 8), EC 1.6.6.9
   H+ + Menaquinol 8 + Trimethylamine N-oxide → H2O + Menaquinone 8 + trimethylamine  (cytosol)
   Genes: ECENVIRA811_RS07345 and ECENVIRA811_RS07355 and ECENVIRA811_RS07350
   MetaNetX MNXR26708

28. Trimethylamine N-oxide reductase menaquinol 8 (extracellular) irreversible, periplasmatic
   H+ [periplasm] + Menaquinol 8 [cytosol] + Trimethylamine N-oxide [periplasm] → H2O [periplasm] + Menaquinone 8 [cytosol] + trimethylamine [periplasm]

29. Trimethylamine N-oxide reductase demethylmenaquinol 8 (extracellular), periplasmatic
   2-Demethylmenaquinol 8 [cytosol] + H+ [periplasm] + Trimethylamine N-oxide [periplasm] ⇌ 2-Demethylmenaquinone 8 [cytosol] + H2O [periplasm] + trimethylamine [periplasm]

30. Hydrogenase (Demethylmenaquinone-8: 2 protons), EC 1.12.99.6
   2-Demethylmenaquinone 8 + Hydrogen → 2-Demethylmenaquinol 8  (cytosol)
   Genes: (ECENVIRA811_RS20325 or ECENVIRA811_RS07770) and (ECENVIRA811_RS20310 or ECENVIRA811_RS07775)
   MetaNetX MNXR69268

31. Dimethyl sulfoxide reductase (Demethylmenaquinol 8), EC 1.8.5.3
   2-Demethylmenaquinol 8 + Dimethyl sulfoxide → 2-Demethylmenaquinone 8 + Dimethyl sulfide + H2O  (cytosol)
   Genes: ECENVIRA811_RS07345 and ECENVIRA811_RS07355 and ECENVIRA811_RS07350
   MetaNetX MNXR26772

32. NADH dehydrogenase (demethylmenaquinone-8 & 0 protons), EC 1.6.5.3
   2-Demethylmenaquinone 8 + H+ + NADH → 2-Demethylmenaquinol 8 + NAD+  (cytosol)
   Genes: ECENVIRA811_RS08485 or WP_000211045.1
   MetaNetX MNXR26765

33. Dimethyl sulfoxide reductase (2-demethylmenaquinone), periplasmatic
   2-Demethylmenaquinol 8 [cytosol] + Dimethyl sulfoxide [periplasm] → 2-Demethylmenaquinone 8 [cytosol] + Dimethyl sulfide [periplasm] + H2O [periplasm]

34. Trimethylamine N-oxide reductase (demethylmenaquinol 8), EC 1.6.6.9
   2-Demethylmenaquinol 8 + H+ + Trimethylamine N-oxide → 2-Demethylmenaquinone 8 + H2O + trimethylamine  (cytosol)
   Genes: ECENVIRA811_RS07355 and ECENVIRA811_RS07350 and ECENVIRA811_RS07345
   MetaNetX MNXR26771

35. NADH dehydrogenase (ubiquinone-8 ), EC 1.6.5.3
   H+ + NADH + Ubiquinone-8 → NAD+ + Ubiquinol-8  (cytosol)
   Genes: WP_000211045.1 or ECENVIRA811_RS08485
   MetaNetX MNXR83430

36. NADH dehydrogenase (ubiquinone-8 & 3.5 protons), periplasmatic
   4.5 H+ [cytosol] + NADH [cytosol] + Ubiquinone-8 [cytosol] → 3.5 H+ [periplasm] + NAD+ [cytosol] + Ubiquinol-8 [cytosol]

37. Nitrate reductase (Ubiquinol-8), periplasmatic
   2 H+ [cytosol] + Nitrate [cytosol] + Ubiquinol-8 [cytosol] → H2O [cytosol] + 2 H+ [periplasm] + Nitrite [cytosol] + Ubiquinone-8 [cytosol]

38. Respiratory nitrate reductase, periplasmic (Ubiquinol), periplasmatic
   Nitrate [periplasm] + Ubiquinol-8 [cytosol] → H2O [periplasm] + Nitrite [periplasm] + Ubiquinone-8 [cytosol]

39. sn-glycerol 3-phosphate:quinone oxidoreductase
   Glycerol 3-phosphate + Chinone ⇌ Dihydroxyacetone phosphate + Hydroquinone  (cytosol)
   Genes: WP_000448140.1

Genes: ECENVIRA811_RS07345, ECENVIRA811_RS07350, ECENVIRA811_RS07355, WP_000055996.1, ECENVIRA811_RS07575, ECENVIRA811_RS06915, ECENVIRA811_RS05160, WP_001287035.1, ECENVIRA811_RS25305, WP_000796320.1, ECENVIRA811_RS20325, ECENVIRA811_RS07770, ECENVIRA811_RS20310, ECENVIRA811_RS07775, WP_000211045.1, ECENVIRA811_RS08485, ECENVIRA811_RS26125, WP_000448140.1